Salinibacter_ruber_DSM_13855_SEED_model (yw595/SEED): Inorganic Sulfur Assimilation
Organism: Salinibacter ruber DSM 13855
5 reactions and 4 genes.

- ATP + Sulfate + H+ <-> PPi + APS in the cytosol. ATP:sulfate adenylyltransferase (EC 2.7.7.4), encoded by peg.539.
- ATP + APS <-> ADP + 3-phosphoadenylylsulfate in the cytosol. ATP:adenylylsulfate 3'-phosphotransferase (EC 2.7.1.25), encoded by peg.540.
- 3-phosphoadenylylsulfate + trdrd -> Adenosine 3-5-bisphosphate + Sulfite + trdox in the cytosol. adenosine 3',5'-bisphosphate,sulfite:oxidized-thioredoxin oxidoreductase (EC 1.8.4.8), encoded by peg.387.
- APS + trdrd -> AMP + Sulfite + trdox in the cytosol. APSPTi (EC 1.8.4.10), encoded by peg.387.
- NADP + H+ + Reducedferredoxin <-> NADPH + Oxidizedferredoxin in the cytosol. Ferredoxin:NADP+ oxidoreductase (EC 1.18.1.2), encoded by peg.1705.

Genes: peg.387, peg.540, peg.539, peg.1705